LC1_DRAFT (liandut/iAL1080_ModelQCer): Cofactor and Prosthetic Group Metabolism
Organism: an organism or community that the file does not name
5 reactions and 8 genes.
The model file names no subsystems; reactions are grouped by the subsystem or pathway that their identifiers have in BiGG, VMH, KEGG or MetaCyc, so a group may be only a fragment of its pathway.

1. Staphyloferrin A Mediated Iron Acquisition
   Fe2+ + Staphyloferrin A <-> Iron bound extracellular staphyloferrin A  (extracellular space)
   Genes: EHJ92674_1

2. Staphyloferrin B Mediated Iron Acquisition
   Fe2+ + Staphyloferrin B <-> Iron bound extracellular staphyloferrin B  (extracellular space)
   Genes: EHJ92674_1

3. Hydrogen peroxide reductase (thioredoxin), EC 1.11.1.15, 1.11.1.16
   Hydrogen peroxide + Reduced thioredoxin -> 2 H2O + Oxidized thioredoxin  (cytosol)
   Genes: EHJ91114_1 or EHJ92327_1 or EHJ94096_1 or (EHJ91114_1 and EHJ92923_1) or (EHJ92327_1 and EHJ92369_1) or (EHJ92327_1 and EHJ92923_1) or (EHJ92369_1 and EHJ94096_1) or (EHJ92923_1 and EHJ93847_1)
   MetaNetX MNXR104815

4. GcvH-L complex ADP ribosylation
   N-Lipoyl gcvh-L protein + NAD+ -> N-Lipoyl ADP-ribose gcvh-L protein + Nicotinamide  (cytosol)

5. GcvH-L complex reverse ADP ribosylation
   N-Lipoyl ADP-ribose gcvh-L protein + H2O -> ADPribose + N-Lipoyl gcvh-L protein + H+  (cytosol)
   Genes: EHJ91973_1